A KEGG organism pathway
Organism: Enterobacter sp. SES19 (Prokaryotes > Bacteria > Enterobacteria > Enterobacter)
The steps and any description are KEGG's general ones. This genome's genes are matched to them by orthology.
Only part of this genome's gene assignments is listed here.

Genes:
  gapA (GXP72_09075): glyceraldehyde 3-phosphate dehydrogenase (phosphorylating) [K00134; EC 1.2.1.12]
  gap (GXP72_10965): glyceraldehyde 3-phosphate dehydrogenase (phosphorylating) [K00134; EC 1.2.1.12]
  gap (GXP72_13820): glyceraldehyde 3-phosphate dehydrogenase (phosphorylating) [K00134; EC 1.2.1.12]

The pathway described above: Pathogenic Escherichia coli infection - Enterobacter sp. SES19
KEGG pathway ente05130
Class: Human Diseases > Infectious disease: bacterial
